# Serine Biosynthesis and Metabolism (SMP0397338)

Organism: Bacteroides plebeius
Category: Metabolite Pathway / Metabolic
Propagated by homology from SMP0000829

## Summary
Serine biosynthesis is a major metabolic pathway in E. coli. Its end product, serine, is not only used in protein synthesis, but also as a precursor for the biosynthesis of glycine, cysteine, tryptophan, and phospholipids. In addition, it directly or indirectly serves as a source of one-carbon units for the biosynthesis of various compounds. The biosynthesis of serine starts with 3-phosphoglyceric acid being metabolized by a NAD driven D-3-phosphoglycerate dehydrogenase / α-ketoglutarate reductase resulting in the release of a NADH, a hydrogen ion and a phosphohydroxypyruvic acid. The latter compound then interacts with an L-glutamic acid through a 3-phosphoserine aminotransferase / phosphohydroxythreonine aminotransferase resulting in oxoglutaric acid and DL-D-phosphoserine. The DL-D-phosphoserine can also be imported into the cytoplasm through a phosphonate ABC transporter. The DL-D-phosphoserine is dephosphorylated by interacting with a water molecule through a phosphoserine phosphatase resulting in the release of a phosphate and an L-serine L-serine is then metabolized by being dehydrated through either a L-serine dehydratase 2 or a L-serine dehydratase 1 resulting in the release of a water molecule, a hydrogen ion and a 2-aminoacrylic acid. The latter compound is an isomer of a 2-iminopropanoate which reacts spontaneously with a water molecule and a hydrogen ion resulting in the release of Ammonium and pyruvic acid. Pyruvic acid then interacts with a coenzyme A through a NAD driven pyruvate dehydrogenase complex resulting in the release of a NADH, a carbon dioxide and an acetyl-CoA.